Phosphatidylethanolamine Biosynthesis PE(20:3(8Z,11Z,14Z)/14:0) (PW168616)

Organism: Rattus norvegicus
Category: Metabolic
Propagated by homology from PW016391

Description:
Phosphatidylethanolamines (PE) are a class of phospholipids that incorporate a phosphoric acid headgroup into a diacylglycerol backbone. They are the second most abundant phospholipid in eukaryotic cell membranes, and contrary to phosphatidylcholine, it is concentrated with phosphatidylserine in the cell membrane's inner leaflet. In Homo sapiens, there exist two phosphatidylethanolamine biosynthesis pathways. In the visualization, all enzymes that are dark green in colour are membrane-localized. The first pathway synthesizes phosphatidylethanolamine from ethanolamine via the Kennedy pathway. First, the cytosol-localized enzyme choline/ethanolamine kinase catalyzes the conversion of choline into phosphocholine. Second, choline-phosphate cytidylyltransferase, localized to the endoplasmic reticulum membrane, catalyzes the conversion of phosphocholine to CDP-choline. Last, choline/ethanolaminephosphotransferase catalyzes phosphatidylcholine biosynthesis from CDP-choline. It requires either magnesium or manganese ions as cofactors. Phosphatidylethanolamine is also synthesized from phosphatidylserine at the mitochondrial inner membrane by phosphatidylserine decarboxylase. Phosphatidylserine, itself, is synthesized using a base-exchange reaction with phosphatidylcholine. This reaction is catalyzed by phosphatidylserine synthase which is located in the endoplasmic reticulum membrane.

Proteins:
Choline/ethanolamine kinase; Choline-phosphate cytidylyltransferase B; PhosphatidylSerine SYnthase; Choline/EthanolaminePhosphoTransferase

Genes in the diagram:
Etnk2, Pcyt1b, Ptdss1, Pisd, Selenoi

Metabolites:
Adenosine diphosphate; Adenosine triphosphate; Carbon dioxide; CDP-ethanolamine; Choline; Cytidine monophosphate; Cytidine triphosphate; DG(20:3(8Z,11Z,14Z)/14:0/0:0); Ethanolamine; Hydrogen Ion; L-Serine; O-Phosphoethanolamine; PC(20:3(8Z,11Z,14Z)/14:0); PE(20:3(8Z,11Z,14Z)/14:0); Phosphatidylcholine; PS(20:3(8Z,11Z,14Z)/14:0); Pyrophosphate

Reactions among these elements:
1. Ethanolamine + Adenosine triphosphate => O-Phosphoethanolamine + Adenosine diphosphate + Hydrogen Ion; enzyme: Choline/ethanolamine kinase (Chka)
2. CDP-ethanolamine + DG(20:3(8Z,11Z,14Z)/14:0/0:0) => Cytidine monophosphate + PE(20:3(8Z,11Z,14Z)/14:0); enzyme: Choline/ethanolaminephosphotransferase
3. PC(20:3(8Z,11Z,14Z)/14:0) + L-Serine => Choline + PS(20:3(8Z,11Z,14Z)/14:0); enzyme: Phosphatidylserine synthase
4. PS(20:3(8Z,11Z,14Z)/14:0) => PE(20:3(8Z,11Z,14Z)/14:0) + Carbon dioxide; enzyme: Phosphatidylserine decarboxylase